NAD metabolism in Escherichia coli KTE240
Subsystem of AGORA2 Escherichia coli KTE240, a genome-scale metabolic model of Escherichia coli KTE240, version 2.01. It holds 20 reactions and 31 genes.

1. L-aspartate oxidase (ASPO1), EC 1.4.3.16
   L-aspartate + Water + O2 -> Hydrogen peroxide + Ammonium + Oxaloacetate  (cytosol)
   Genes: WP_001094478.1 or A19A_RS09470

2. L-aspartate oxidase (ASPO5), EC 1.4.3.16
   L-aspartate + Fumarate -> proton + Iminoaspartate + Succinate  (cytosol)

3. quinolinate synthase (QULNS), EC 4.1.99.-
   Dihydroxyacetone phosphate + Iminoaspartate -> 2 Water + hydrogenphosphate + quinolinate(2-)  (cytosol)
   Genes: 1181782.3.1149.peg

4. Nicotinate-Nucleotide Diphosphorylase (Carboxylating) (NNDPR), EC 2.4.2.19
   2 proton + 5-Phospho-alpha-D-ribose 1-diphosphate + quinolinate(2-) -> Carbon dioxide + Nicotinate D-ribonucleotide + Diphosphate  (cytosol)
   Genes: 1181782.3.554.peg

5. Nicotinate-Nucleotide Adenylyltransferase (NNATr), EC 2.7.7.1, 2.7.7.18
   ATP + proton + Nicotinate D-ribonucleotide -> Deamino-NAD+ + Diphosphate  (cytosol)
   Genes: 1181782.3.1056_4.peg

6. NAD synthase (nh3) (NADS1), EC 6.3.1.5, 6.3.5.1
   ATP + Deamino-NAD+ + Ammonium -> AMP + proton + Nicotinamide adenine dinucleotide + Diphosphate  (cytosol)
   Genes: 1181782.3.1989.peg

7. NAD Synthase (Glutamine-Hydrolysing) (NADS2), EC 6.3.5.1
   ATP + Deamino-NAD+ + L-glutamine + Water -> AMP + L-glutamate + proton + Nicotinamide adenine dinucleotide + Diphosphate  (cytosol)
   Genes: WP_000970064.1

8. Nicotinate-nucleotide dimethylbenzimidazole phosphoribosyltransferase (NNDMBRT), EC 2.4.2.21
   5,6-Dimethylbenzimidazole + Nicotinate D-ribonucleotide -> N1-(5-Phospho-alpha-D-ribosyl)-5,6-dimethylbenzimidazole + proton + Nicotinate  (cytosol)
   Genes: A19A_RS12265 or WP_001166160.1

9. NAPRTase (NAPRT), EC 2.4.2.11
   proton + Nicotinate + 5-Phospho-alpha-D-ribose 1-diphosphate -> Nicotinate D-ribonucleotide + Diphosphate  (cytosol)
   Genes: WP_001298298.1 or A19A_RS16540

10. Nicotinate D-Ribonucleotide Phosphohydrolase (NT5C), EC 3.1.3.-, 3.1.3.5
   Water + Nicotinate D-ribonucleotide -> Nicotinate D-ribonucleoside + hydrogenphosphate  (cytosol)
   Genes: A19A_RS02405 or A19A_RS18495 or A19A_RS02415 or A19A_RS02420

11. nucleotide phosphatase (NP1_r), EC 2.4.2.1
   proton + Nicotinate + alpha-D-Ribose 1-phosphate <-> Nicotinate D-ribonucleoside + hydrogenphosphate  (cytosol)
   Genes: A19A_RS20870 or (WP_000224879.1 or WP_000283878.1)

12. L-aspartate oxidase (ASPO6), EC 1.4.3.16
   L-aspartate + O2 -> Hydrogen peroxide + proton + Iminoaspartate  (cytosol)
   Genes: 1181782.3.2833.peg

13. NAD Kinase (NADK), EC 2.7.1.23
   ATP + Nicotinamide adenine dinucleotide -> ADP + proton + Nicotinamide adenine dinucleotide phosphate  (cytosol)
   Genes: A19A_RS09270

14. NAD kinase (dTTP) (NADK2), EC 2.7.1.23
   dTTP + Nicotinamide adenine dinucleotide -> dTDP + proton + Nicotinamide adenine dinucleotide phosphate  (cytosol)
   Genes: A19A_RS09270

15. NADP phosphatase (NADPPPS), EC 3.1.3.-, 3.1.3.1, 3.1.3.2
   Water + Nicotinamide adenine dinucleotide phosphate -> Nicotinamide adenine dinucleotide + hydrogenphosphate  (cytosol)
   Genes: WP_001513821.1

16. nicotinamide-nucleotide adenylyltransferase (NMNAT), EC 2.7.7.1, 2.7.7.18
   ATP + proton + NMN -> Nicotinamide adenine dinucleotide + Diphosphate  (cytosol)
   Genes: (A19A_RS01800 or A19A_RS20840) or A19A_RS17870

17. NMN phosphatase (NMNPH), EC 3.1.3.2
   ADP + proton + NMN -> ATP + N-Ribosylnicotinamide  (cytosol)
   Genes: (A19A_RS01800 or A19A_RS20840) or A19A_RS20665

18. Purine-Nucleoside Phosphorylase (PNP), EC 2.4.2.-, 2.4.2.1
   hydrogenphosphate + N-Ribosylnicotinamide <-> proton + Nicotinamide + alpha-D-Ribose 1-phosphate  (cytosol)
   Genes: A19A_RS20870 or (WP_000283878.1 or WP_000224879.1)

19. nicotinamidase (NNAM), EC 3.5.1.19
   Water + Nicotinamide -> Nicotinate + Ammonium  (cytosol)
   Genes: A19A_RS13350

20. NAD(P) transhydrogenase (B-specific) (THD1), EC 1.6.1.1
   Nicotinamide adenine dinucleotide + Nicotinamide adenine dinucleotide phosphate - reduced <-> Nicotinamide adenine dinucleotide - reduced + Nicotinamide adenine dinucleotide phosphate  (cytosol)
   Genes: (WP_001120810.1 or A19A_RS02290) or A19A_RS14155 or (A19A_RS14160 or WP_000014036.1)